S1SBMLmodel (Benjamin-Reyes-S/MitoCore-curation-workflow), a genome-scale metabolic model of Homo sapiens: subsystems with one or two reactions

Objective Function - ATP
- H2O + ATP → ADP + Orthophosphate + H + Biomass in the cytosol. OF ATP MitoCore Maximum ATP production (ATP hydrolysis), no gene assigned.

Objective Function - Heme
- Heme → Biomass in the mitochondrion. OF HEME MitoCore Maximum Heme production, no gene assigned.

Objective Function - Lipid synthesis
- 0.4 Phosphatidylcholine + 0.34 Phosphatidylethanolamine + 0.3 Phosphatidylserine + 0.18 Cardiolipin → Biomass in the mitochondrion. OF LIPID MitoCore Maximum lipid synthesis (Mito Inner Membrane), no gene assigned.

Objective Function - Protein Synthesis
- 0.19 L-Histidine + 0.43 L-Isoleucine + 0.82 L-Leucine + 0.89 L-Lysine + 0.23 L-Methionine + 0.39 L-Phenylalanine + 0.47 L-Threonine + 0.02 L-Tryptophan + 0.53 L-Valine + 0.54 L-Arginine + 0.53 L-Aspartate + 0.07 L-Cysteine + 0.58 L-Glutamate + 0.49 L-Glutamine + 0.81 Glycine + 0.62 L-Proline + 0.59 L-Serine + 0.24 L-Tyrosine + 0.42 L-Asparagine + 0.76 L-Alanine → Biomass in the mitochondrion. OF PROTEIN MitoCore Maxmium production of amino acids for protein synthesis, no gene assigned.

Reductive carboxylation / Acetyl-CoA production for biosynthesis
- ATP + CoA + Citrate → ADP + Orthophosphate + Acetyl-CoA + Oxaloacetate in the cytosol. ACITL ATP + Citrate + CoA --> ADP + Orthophosphate + Acetyl-CoA + Oxaloacetate (EC 2.3.3.8), encoded by ACLY.

Butanoate metabolism
- ATP [mitochondrion] + CoA [mitochondrion] + Butanoic acid [mitochondrion] + 0.00727859 prot_pool pseudometabolite for unmeasured proteins [autoPACMEN] → AMP [mitochondrion] + Diphosphate [mitochondrion] + Butanoyl-CoA [mitochondrion]. FACOAL40im ATP + Butanoic acid + CoA --> AMP + Diphosphate + Butanoyl-CoA (EC 6.2.1.2), encoded by ACSM3 or ACSM6.

Ketogenesis
- H2O [mitochondrion] + Acetyl-CoA [mitochondrion] + Acetoacetyl-CoA [mitochondrion] + 0.0653184 prot_pool pseudometabolite for unmeasured proteins [autoPACMEN] → H [mitochondrion] + CoA [mitochondrion] + (S)-3-Hydroxy-3-methylglutaryl-CoA [mitochondrion]. HMGCOASim Acetyl-CoA + H2O + Acetoacetyl-CoA --> S)-3-Hydroxy-3-methylglutaryl-CoA + CoA (EC 2.3.3.10), encoded by HMGCS2. Closed in the default model.

Threonine degradation
- L-Threonine [cytosol] + 0.000526008 prot_pool pseudometabolite for unmeasured proteins [autoPACMEN] → Ammonia [cytosol] + 2-Oxobutanoate [cytosol]. THRD L L-Threonine --> 2-Oxobutanoate + Ammonia (EC 4.3.1.19), encoded by SDS or SDSL.
- H [cytosol] + 0.18 Proton Motive Force [cytosol] + 2-Oxobutanoate [cytosol] → H [mitochondrion] + 0.18 Proton Motive Force [mitochondrion] + 2-Oxobutanoate [mitochondrion]. r1155 2-oxobutanoate transport into mitochondrion, encoded by unknown gene.

Cysteine degradation III
- H2O [cytosol] + L-Cysteine [cytosol] + 0.00727255 prot_pool pseudometabolite for unmeasured proteins [autoPACMEN] → Ammonia [cytosol] + H [cytosol] + Pyruvate [cytosol] + Hydrogen sulfide [cytosol]. r0193 L-Cysteine + H2O --> Hydrogen sulfide + Pyruvate + Ammonia (EC 4.4.1.1), encoded by CTH.

Proline degradation
- Ubiquinone [mitochondrion] + L-Proline [mitochondrion] + 0.00192826 prot_pool pseudometabolite for unmeasured proteins [autoPACMEN] → H [mitochondrion] + Ubiquinol [mitochondrion] + (S)-1-Pyrroline-5-carboxylate [mitochondrion]. PROD2mB MitoCore Proline + Q --> (S)-1-Pyrroline-5-carboxylate + QH2 (EC 1.5.5.2), encoded by PRODH.

Proline degradation/synthesis
- L-Glutamate 5-semialdehyde ⇌ H2O + H + (S)-1-Pyrroline-5-carboxylate in the mitochondrion. G5SADrm L-Glutamate 5-semialdehyde --> (S)-1-Pyrroline-5-carboxylate + H2O, encoded by Non-Enzymatic.

GABA shunt - transport
- 4-Aminobutanoate [cytosol] ⇌ 4-Aminobutanoate [mitochondrion]. 4ABUTtm 4-aminobutanoate (GABA) mitochondrial transport, encoded by unknown gene.

Serine degradation
- L-Serine [cytosol] + 0.00331657 prot_pool pseudometabolite for unmeasured proteins [autoPACMEN] → Ammonia [cytosol] + Pyruvate [cytosol]. r0060 L-Serine --> Pyruvate + Ammonia (EC 4.3.1.17, 4.3.1.19), encoded by SDS or SRR or SDSL.

Citrulline biosynthesis
- Ammonia [mitochondrion] + 2 ATP [mitochondrion] + HCO3- [mitochondrion] + 0.0102958 prot_pool pseudometabolite for unmeasured proteins [autoPACMEN] → 2 H [mitochondrion] + 2 ADP [mitochondrion] + Orthophosphate [mitochondrion] + Carbamoyl phosphate [mitochondrion]. CBPSam 2 ATP + Ammonia + HCO3 --> 2 ADP + Orthophosphate + Carbamoyl phosphate (EC 6.3.4.16), encoded by CPS1.
- L-Ornithine [mitochondrion] + Carbamoyl phosphate [mitochondrion] + 0.000227783 prot_pool pseudometabolite for unmeasured proteins [autoPACMEN] → H [mitochondrion] + Orthophosphate [mitochondrion] + L-Citrulline [mitochondrion]. OCBTm Carbamoyl phosphate + L-Ornithine --> Orthophosphate + L-Citrulline (EC 2.1.3.3), encoded by OTC.

NOS Signalling
- Oxygen [cytosol] + H [cytosol] + NADPH [cytosol] + L-Arginine [cytosol] + 0.00743294 prot_pool pseudometabolite for unmeasured proteins [autoPACMEN] → H2O [cytosol] + NADP [cytosol] + N(omega)-Hydroxyarginine [cytosol]. NOS1 L-Arginine + Oxygen + NADPH + H+ --> N-(omega)-Hydroxyarginine + NADP+ + H2O (EC 1.14.13.39), encoded by NOS2.
- Oxygen [cytosol] + NADPH [cytosol] + N(omega)-Hydroxyarginine [cytosol] + 0.00743294 prot_pool pseudometabolite for unmeasured proteins [autoPACMEN] → H2O [cytosol] + H [cytosol] + NADP [cytosol] + L-Citrulline [cytosol] + Nitric oxide [cytosol]. NOS2 NADPH + 2 N-(omega)-Hydroxyarginine + 2 Oxygen + H+ --> NADP+ + 2 Nitric oxide + 2 L-Citrulline + 2 H2O (EC 1.14.13.39), encoded by NOS2.

Glutathione degradation
- H2O [cytosol] + Glutathione [cytosol] + 0.00112693 prot_pool pseudometabolite for unmeasured proteins [autoPACMEN] → L-Glutamate [cytosol] + Cys-Gly [cytosol]. r0129 Glutathione + H2O --> Cys-Gly + L-Glutamate (EC 3.4.19.13), encoded by GGT6 or GGT7.
- H2O [cytosol] + Cys-Gly [cytosol] + 0.0060253 prot_pool pseudometabolite for unmeasured proteins [autoPACMEN] → Glycine [cytosol] + L-Cysteine [cytosol]. AMPTASECG Cys-Gly + H2O --> L-Cysteine + Glycine (EC 3.4.11.2), encoded by ANPEP.

Asparagine synthesis
- H2O [cytosol] + ATP [cytosol] + L-Aspartate [cytosol] + L-Glutamine [cytosol] + 0.0108367 prot_pool pseudometabolite for unmeasured proteins [autoPACMEN] → H [cytosol] + L-Glutamate [cytosol] + AMP [cytosol] + Diphosphate [cytosol] + L-Asparagine [cytosol]. ASNS1 ATP + L-Aspartate + L-Glutamine + H2O --> AMP + Diphosphate + L-Asparagine + L-Glutamate (EC 6.3.5.4), encoded by ASNS.

Asparagine degradation
- H2O [cytosol] + L-Asparagine [cytosol] + 0.00058317 prot_pool pseudometabolite for unmeasured proteins [autoPACMEN] → Ammonia [cytosol] + L-Aspartate [cytosol]. r0127 L-Asparagine + H2O --> L-Aspartate + Ammonia (EC 3.5.1.1), encoded by ASPG.

Beta-alanine synthesis
- H [cytosol] + L-Aspartate [cytosol] + 0.0126594 prot_pool pseudometabolite for unmeasured proteins [autoPACMEN] → CO2 [cytosol] + beta-Alanine [cytosol]. ASP1DC L-Aspartate --> beta-Alanine + CO2 (EC 4.1.1.11), encoded by GADL1. Closed in the default model.

Acetate production
- H2O [cytosol] + Acetyl-CoA [cytosol] + 0.00237351 prot_pool pseudometabolite for unmeasured proteins [autoPACMEN] → H [cytosol] + CoA [cytosol] + Acetate [cytosol]. ACOAHi Acetyl-CoA + H2O --> CoA + Acetate (EC 3.1.2.1), encoded by ACOT12.

Ketogenesis / Leucine degradation
- (S)-3-Hydroxy-3-methylglutaryl-CoA [mitochondrion] + 3.51335e-06 Pseudo-metabolite of protein ENSG00000117305 [sMOMENT] + 0.000120719 prot_pool pseudometabolite for unmeasured proteins [autoPACMEN] → Acetyl-CoA [mitochondrion] + Acetoacetate [mitochondrion]. HMGLm (S)-3-Hydroxy-3-methylglutaryl-CoA --> Acetyl-CoA + Acetoacetate (EC 4.1.3.4), encoded by HMGCL.

Tryptophan / Lysine Metabolism
- NAD [mitochondrion] + 2-Oxoadipate [mitochondrion] + CoA [mitochondrion] + 1.04822e-06 Pseudo-metabolite of protein ENSG00000105953 [sMOMENT] + 1.04822e-06 Pseudo-metabolite of protein ENSG00000119689 [sMOMENT] + 1.04822e-06 Pseudo-metabolite of protein ENSG00000091140 [sMOMENT] + 0.00022942 prot_pool pseudometabolite for unmeasured proteins [autoPACMEN] → NADH [mitochondrion] + CO2 [mitochondrion] + Glutaryl-CoA [mitochondrion]. 2OXOADOXm 2-Oxoadipate + CoA + NAD+ --> Glutaryl-CoA + CO2 + NADH + H+ (EC 1.2.4.2, 2.3.1.61, 1.8.1.4), encoded by OGDH and DLST and DLD.
- H [mitochondrion] + Glutaryl-CoA [mitochondrion] + Ubiquinone [mitochondrion] + 5.78704e-05 Pseudo-metabolite of protein ENSG00000105607 [sMOMENT] + 0.00278513 prot_pool pseudometabolite for unmeasured proteins [autoPACMEN] → CO2 [mitochondrion] + Crotonoyl-CoA [mitochondrion] + Ubiquinol [mitochondrion]. r0541 Glutaryl-CoA + Q --> QH2 + Crotonoyl-CoA + CO2 (EC 1.3.8.6), encoded by GCDH.

Proline / ornithine degradation
- H2O [mitochondrion] + NAD [mitochondrion] + L-Glutamate 5-semialdehyde [mitochondrion] + 0.000198413 Pseudo-metabolite of protein ENSG00000159423 [sMOMENT] + 0.0122458 prot_pool pseudometabolite for unmeasured proteins [autoPACMEN] → 2 H [mitochondrion] + NADH [mitochondrion] + L-Glutamate [mitochondrion]. r0074 L-Glutamate 5-semialdehyde + NAD+ + H2O --> L-Glutamate + NADH + H+ (EC 1.2.1.88), encoded by ALDH4A1.

Glutamate degradation/synthesis - cytosolic
- H2O [cytosol] + NAD [cytosol] + L-Glutamate [cytosol] + 2.70124e-06 Pseudo-metabolite of protein ENSG00000148672 [sMOMENT] + 0.000165851 prot_pool pseudometabolite for unmeasured proteins [autoPACMEN] → Ammonia [cytosol] + H [cytosol] + NADH [cytosol] + 2-Oxoglutarate [cytosol]. GLUDxi L-Glutamate + NAD+ + H2O --> 2-Oxoglutarate + NH3 + NADH + H+ (EC 1.4.1.3), encoded by GLUD1.
- H2O [cytosol] + NADP [cytosol] + L-Glutamate [cytosol] + 2.70124e-06 Pseudo-metabolite of protein ENSG00000148672 [sMOMENT] + 0.000165851 prot_pool pseudometabolite for unmeasured proteins [autoPACMEN] → Ammonia [cytosol] + H [cytosol] + NADPH [cytosol] + 2-Oxoglutarate [cytosol]. GLUDy L-Glutamate + NADP+ + H2O --> 2-Oxoglutarate + NH3 + NADPH + H+ (EC 1.4.1.3), encoded by GLUD1.

Glutamine synthesis
- Ammonia [cytosol] + ATP [cytosol] + L-Glutamate [cytosol] + 5.8418e-05 Pseudo-metabolite of protein ENSG00000135821 [sMOMENT] + 0.0024573 prot_pool pseudometabolite for unmeasured proteins [autoPACMEN] → H [cytosol] + ADP [cytosol] + Orthophosphate [cytosol] + L-Glutamine [cytosol]. GLNS ATP + L-Glutamate + NH3 --> ADP + Orthophosphate + L-Glutamine (EC 6.3.1.2), encoded by GLUL.

Glutamine degradation
- H2O [mitochondrion] + L-Glutamine [mitochondrion] + 0.000217767 prot_pool pseudometabolite for unmeasured proteins [autoPACMEN] → Ammonia [mitochondrion] + L-Glutamate [mitochondrion] + arm reaction metabolite for splitting of GLUNm [sMOMENT]. GLUNm L-Glutamine + H2O --> L-Glutamate + NH3 (EC 3.5.1.2), encoded by GLS2.
- H2O [mitochondrion] + L-Glutamine [mitochondrion] + 3.28343e-06 Pseudo-metabolite of protein ENSG00000115419 [sMOMENT] + 0.000241204 prot_pool pseudometabolite for unmeasured proteins [autoPACMEN] → Ammonia [mitochondrion] + L-Glutamate [mitochondrion] + arm reaction metabolite for splitting of GLUNm [sMOMENT]. GLUNm L-Glutamine + H2O --> L-Glutamate + NH3 (EC 3.5.1.2), encoded by GLS.

Glutamine degradation - cytosolic
- H2O [cytosol] + L-Glutamine [cytosol] + 3.28343e-06 Pseudo-metabolite of protein ENSG00000115419 [sMOMENT] + 0.000241204 prot_pool pseudometabolite for unmeasured proteins [autoPACMEN] → Ammonia [cytosol] + L-Glutamate [cytosol] + arm reaction metabolite for splitting of GLUN_MitoCore [sMOMENT]. GLUN MitoCore L-Glutamine + H2O --> L-Glutamate + NH3 (EC 3.5.1.2), encoded by GLS.
- H2O [cytosol] + L-Glutamine [cytosol] + 3.28343e-06 Pseudo-metabolite of protein ENSG00000084774 [sMOMENT] + 0.00079782 prot_pool pseudometabolite for unmeasured proteins [autoPACMEN] → Ammonia [cytosol] + L-Glutamate [cytosol] + arm reaction metabolite for splitting of GLUN_MitoCore [sMOMENT]. GLUN MitoCore L-Glutamine + H2O --> L-Glutamate + NH3 (EC 3.5.1.2), encoded by CAD.

Glutathione synthesis
- ATP [cytosol] + L-Glutamate [cytosol] + L-Cysteine [cytosol] + 8.81834e-05 Pseudo-metabolite of protein ENSG00000001084 [sMOMENT] + 0.00641675 prot_pool pseudometabolite for unmeasured proteins [autoPACMEN] → H [cytosol] + ADP [cytosol] + Orthophosphate [cytosol] + gamma-L-Glutamyl-L-cysteine [cytosol]. GLUCYS ATP + L-Glutamate + L-Cysteine --> ADP + Orthophosphate + gamma-L-Glutamyl-L-cysteine (EC 6.3.2.2), encoded by GCLC.
- ATP [cytosol] + Glycine [cytosol] + gamma-L-Glutamyl-L-cysteine [cytosol] + 1.06838e-05 Pseudo-metabolite of protein ENSG00000100983 [sMOMENT] + 0.000559669 prot_pool pseudometabolite for unmeasured proteins [autoPACMEN] → H [cytosol] + ADP [cytosol] + Orthophosphate [cytosol] + Glutathione [cytosol]. GTHS ATP + gamma-L-Glutamyl-L-cysteine + Glycine --> ADP + Orthophosphate + Glutathione (EC 6.3.2.3), encoded by GSS.

Electron transport chain CI
- H [mitochondrion] + 3.996 Proton Motive Force [mitochondrion] + NADH [mitochondrion] + 0.999 Ubiquinone [mitochondrion] + 0.002 Oxygen [mitochondrion] → 3.996 Proton Motive Force [cytosol] + NAD [mitochondrion] + 0.999 Ubiquinol [mitochondrion] + 0.002 O2.- [mitochondrion]. CI MitoCore NADH dehydrogenase (EC 1.6.5.3, 1.6.5.8, 1.6.5.9), encoded by (ENSG000001152863 and NDUFS8 and NDUFV2 and NDUFS3 and NDUFS2 and NDUFV1 and NDUFS1 and MT-ND1 and MT-ND2 and MT-ND3 and MT-ND4 and MT-ND4L and MT-ND5 and MT-ND6 and NDUFS6 and NDUFA12 and NDUFS4 and NDUFA9 and NDUFAB1 and NDUFA2 and NDUFB3 and NDUFA5 and NDUFA6 and NDUFA11 and NDUFB11 and NDUFS5 and NDUFB4 and NDUFA13 and NDUFB7 and NDUFA8 and NDUFB9 and NDUFB10 and NDUFB8 and NDUFC2 and NDUFB2 and NDUFA7 and NDUFA3 and NDUFB5 and NDUFB1 and NDUFC1 and NDUFA10 and NDUFV3 and NDUFB6 and COXFA4) or (ENSG000001152863 and NDUFS8 and NDUFV2 and NDUFS3 and NDUFS2 and NDUFV1 and NDUFS1 and MT-ND1 and MT-ND2 and MT-ND3 and MT-ND4 and MT-ND4L and MT-ND5 and MT-ND6 and NDUFS6 and NDUFA12 and NDUFS4 and NDUFA9 and NDUFAB1 and NDUFA2 and NDUFB3 and NDUFA5 and NDUFA6 and NDUFA11 and NDUFB11 and NDUFS5 and NDUFB4 and NDUFA13 and NDUFB7 and NDUFA8 and NDUFB9 and NDUFB10 and NDUFB8 and NDUFC2 and NDUFB2 and NDUFA7 and NDUFA3 and NDUFB5 and NDUFB1 and NDUFC1 and NDUFA10 and NDUFV3 and NDUFB6 and COXFA4L2).
- 3.996 Proton Motive Force [cytosol] + NAD [mitochondrion] + 0.999 Ubiquinol [mitochondrion] + 0.002 O2.- [mitochondrion] → H [mitochondrion] + 3.996 Proton Motive Force [mitochondrion] + NADH [mitochondrion] + 0.999 Ubiquinone [mitochondrion] + 0.002 Oxygen [mitochondrion]. CI MitoCore NADH dehydrogenase (EC 1.6.5.3, 1.6.5.8, 1.6.5.9), encoded by (ENSG000001152863 and NDUFS8 and NDUFV2 and NDUFS3 and NDUFS2 and NDUFV1 and NDUFS1 and MT-ND1 and MT-ND2 and MT-ND3 and MT-ND4 and MT-ND4L and MT-ND5 and MT-ND6 and NDUFS6 and NDUFA12 and NDUFS4 and NDUFA9 and NDUFAB1 and NDUFA2 and NDUFB3 and NDUFA5 and NDUFA6 and NDUFA11 and NDUFB11 and NDUFS5 and NDUFB4 and NDUFA13 and NDUFB7 and NDUFA8 and NDUFB9 and NDUFB10 and NDUFB8 and NDUFC2 and NDUFB2 and NDUFA7 and NDUFA3 and NDUFB5 and NDUFB1 and NDUFC1 and NDUFA10 and NDUFV3 and NDUFB6 and COXFA4) or (ENSG000001152863 and NDUFS8 and NDUFV2 and NDUFS3 and NDUFS2 and NDUFV1 and NDUFS1 and MT-ND1 and MT-ND2 and MT-ND3 and MT-ND4 and MT-ND4L and MT-ND5 and MT-ND6 and NDUFS6 and NDUFA12 and NDUFS4 and NDUFA9 and NDUFAB1 and NDUFA2 and NDUFB3 and NDUFA5 and NDUFA6 and NDUFA11 and NDUFB11 and NDUFS5 and NDUFB4 and NDUFA13 and NDUFB7 and NDUFA8 and NDUFB9 and NDUFB10 and NDUFB8 and NDUFC2 and NDUFB2 and NDUFA7 and NDUFA3 and NDUFB5 and NDUFB1 and NDUFC1 and NDUFA10 and NDUFV3 and NDUFB6 and COXFA4L2).

Ornithine degradation
- 2-Oxoglutarate [mitochondrion] + L-Ornithine [mitochondrion] + 0.00302965 prot_pool pseudometabolite for unmeasured proteins [autoPACMEN] → L-Glutamate [mitochondrion] + L-Glutamate 5-semialdehyde [mitochondrion]. ORNTArm L-Ornithine + 2-Oxoglutarate --> L-Glutamate 5-semialdehyde + L-Glutamate (EC 2.6.1.13), encoded by OAT.
- L-Glutamate [mitochondrion] + L-Glutamate 5-semialdehyde [mitochondrion] + 0.00302965 prot_pool pseudometabolite for unmeasured proteins [autoPACMEN] → 2-Oxoglutarate [mitochondrion] + L-Ornithine [mitochondrion]. ORNTArm L-Ornithine + 2-Oxoglutarate --> L-Glutamate 5-semialdehyde + L-Glutamate (EC 2.6.1.13), encoded by OAT.

Electron transport chain CII
- Ubiquinone [mitochondrion] + Succinate [mitochondrion] + 5.14403e-06 Pseudo-metabolite of protein ENSG00000073578 [sMOMENT] + 5.14403e-06 Pseudo-metabolite of protein ENSG00000117118 [sMOMENT] + 0.000632366 prot_pool pseudometabolite for unmeasured proteins [autoPACMEN] → Ubiquinol [mitochondrion] + Fumarate [mitochondrion]. CII MitoCore succinate dehydrogenase (EC 1.3.5.1), encoded by SDHA and SDHB and SDHC.
- Ubiquinol [mitochondrion] + Fumarate [mitochondrion] + 7.50751e-07 Pseudo-metabolite of protein ENSG00000073578 [sMOMENT] + 7.50751e-07 Pseudo-metabolite of protein ENSG00000117118 [sMOMENT] + 9.22913e-05 prot_pool pseudometabolite for unmeasured proteins [autoPACMEN] → Ubiquinone [mitochondrion] + Succinate [mitochondrion]. CII MitoCore succinate dehydrogenase (EC 1.3.5.1), encoded by SDHA and SDHB and SDHC.

Electron transport chain CIII
- 2 Proton Motive Force [mitochondrion] + 2 Ferricytochrome c [mitochondrion] + Ubiquinol [mitochondrion] + 7.02679e-08 Pseudo-metabolite of protein ENSG00000179091 [sMOMENT] + 7.02679e-08 Pseudo-metabolite of protein ENSG00000172115 [sMOMENT] + 7.02679e-08 Pseudo-metabolite of protein ENSG00000169021 [sMOMENT] + 7.02679e-08 Pseudo-metabolite of protein ENSG00000156467 [sMOMENT] + 7.02679e-08 Pseudo-metabolite of protein ENSG00000173660 [sMOMENT] + 7.02679e-08 Pseudo-metabolite of protein ENSG00000140740 [sMOMENT] + 7.02679e-08 Pseudo-metabolite of protein ENSG00000010256 [sMOMENT] + 7.02679e-08 Pseudo-metabolite of protein ENSG00000127540 [sMOMENT] + 2.11682e-05 prot_pool pseudometabolite for unmeasured proteins [autoPACMEN] → 4 Proton Motive Force [cytosol] + Ubiquinone [mitochondrion] + 2 Ferrocytochrome c [mitochondrion]. CIII MitoCore cytochrome c reductase (EC 1.10.2.2), encoded by MT-CYB and CYC1 and CYCS and UQCRFS1 and UQCRB and UQCRH and UQCRC2 and UQCRC1 and UQCR11 and UQCR10 and TTC19.
- 4 Proton Motive Force [cytosol] + Ubiquinone [mitochondrion] + 2 Ferrocytochrome c [mitochondrion] + 3.51617e-06 Pseudo-metabolite of protein ENSG00000179091 [sMOMENT] + 3.51617e-06 Pseudo-metabolite of protein ENSG00000172115 [sMOMENT] + 3.51617e-06 Pseudo-metabolite of protein ENSG00000169021 [sMOMENT] + 3.51617e-06 Pseudo-metabolite of protein ENSG00000156467 [sMOMENT] + 3.51617e-06 Pseudo-metabolite of protein ENSG00000173660 [sMOMENT] + 3.51617e-06 Pseudo-metabolite of protein ENSG00000140740 [sMOMENT] + 3.51617e-06 Pseudo-metabolite of protein ENSG00000010256 [sMOMENT] + 3.51617e-06 Pseudo-metabolite of protein ENSG00000127540 [sMOMENT] + 0.00105925 prot_pool pseudometabolite for unmeasured proteins [autoPACMEN] → 2 Proton Motive Force [mitochondrion] + 2 Ferricytochrome c [mitochondrion] + Ubiquinol [mitochondrion]. CIII MitoCore cytochrome c reductase (EC 1.10.2.2), encoded by MT-CYB and CYC1 and CYCS and UQCRFS1 and UQCRB and UQCRH and UQCRC2 and UQCRC1 and UQCR11 and UQCR10 and TTC19.

FA and ketone body metabolism / Ketogenesis
- 2 Acetyl-CoA [mitochondrion] + 8.97505e-07 Pseudo-metabolite of protein ENSG00000075239 [sMOMENT] + 4.05672e-05 prot_pool pseudometabolite for unmeasured proteins [autoPACMEN] → CoA [mitochondrion] + Acetoacetyl-CoA [mitochondrion]. ACACT1rm 2 Acetyl-CoA --> CoA + Acetoacetyl-CoA (EC 2.3.1.9), encoded by ACAT1.
- CoA [mitochondrion] + Acetoacetyl-CoA [mitochondrion] + 6.92713e-06 Pseudo-metabolite of protein ENSG00000075239 [sMOMENT] + 0.000313106 prot_pool pseudometabolite for unmeasured proteins [autoPACMEN] → 2 Acetyl-CoA [mitochondrion]. ACACT1rm 2 Acetyl-CoA --> CoA + Acetoacetyl-CoA (EC 2.3.1.9), encoded by ACAT1.